filtered-Reactions.tbl (DriesClose/Validation-PaRMMoSaHN): pentose phosphate pathway (oxidative branch) I
Organism: an organism or community that the file does not name
6 reactions and 3 genes.

1. D-glucose-6-phosphate:NADP+ 1-oxidoreductase (rxn00604_c0), EC 1.1.1.49
   NADP + D-glucose-6-phosphate <=> H+ + NADPH + 6-phospho-D-glucono-1-5-lactone  (cytosol)
   Genes: KDHFCO_13005

2. 6-Phospho-D-glucono-1,5-lactone lactonohydrolase (rxn01476_c0), EC 3.1.1.31
   H2O + 6-phospho-D-glucono-1-5-lactone => H+ + 6-Phospho-D-gluconate  (cytosol)
   Genes: KDHFCO_12635

3. 6-Phospho-D-gluconate:NADP+ 2-oxidoreductase (decarboxylating) (rxn01115_c0), EC 1.1.1.44
   NADP + 6-Phospho-D-gluconate => CO2 + NADPH + D-Ribulose5-phosphate  (cytosol)
   Genes: KDHFCO_03105

4. rxn11040 (rxn11040_c0), EC 1.1.1.44
   NAD + 6-Phospho-D-gluconate => CO2 + NADH + D-Ribulose5-phosphate  (cytosol)
   Genes: KDHFCO_03105

5. beta-D-Glucose-6-phosphate:NADP+ 1-oxoreductase (rxn01975_c0), EC 1.1.1.49
   NADP + beta-D-Glucose 6-phosphate <=> H+ + NADPH + 6-phospho-D-glucono-1-5-lactone  (cytosol)
   Genes: KDHFCO_13005

6. D-glucose-6-phosphate:NADP+ 1-oxidoreductase (rxn15072_c0), EC 1.1.1.49
   NADP + 6-O-phosphonato-alpha-D-glucopyranose <=> H+ + NADPH + 6-phospho-D-glucono-1-5-lactone  (cytosol)
   Genes: KDHFCO_13005